Glycolysis / Gluconeogenesis in an organism or community that the file does not name
Subsystem of NT5074 (franciscozorrilla/melanie_screen_GEMs), a genome-scale metabolic model of an organism or community that the file does not name. It holds 18 reactions and 32 genes.
The model file names no subsystems; reactions are grouped by the subsystem or pathway that their identifiers have in BiGG, VMH, KEGG or MetaCyc, so a group may be only a fragment of its pathway.

1. Alcohol dehydrogenase (ethanol, NADP), EC 1.1.1.1, 1.1.1.184, 1.1.1.2
   Ethanol + Nicotinamide adenine dinucleotide phosphate ⇌ Acetaldehyde + H+ + Nicotinamide adenine dinucleotide phosphate - reduced  (cytosol)
   Genes: NZ_CP050956_1_675

2. Enolase, EC 4.2.1.11
   D-Glycerate 2-phosphate ⇌ H2O + Phosphoenolpyruvate  (cytosol)
   Genes: NZ_CP050956_1_1900 or NZ_CP050956_1_819

3. Pyruvate kinase, EC 2.7.1.40
   ADP + H+ + Phosphoenolpyruvate → ATP + Pyruvate  (cytosol)
   Genes: NZ_CP050956_1_1764

4. Pyruvate dehydrogenase, EC 2.3.1.12
   Coenzyme A + Nicotinamide adenine dinucleotide + Pyruvate → Acetyl-CoA + CO2 + Nicotinamide adenine dinucleotide - reduced  (cytosol)
   Genes: NZ_CP050956_1_1528 or NZ_CP050956_1_3189 or NZ_CP050956_1_3230

5. Glycine-cleavage complex, EC 1.8.1.4
   Nicotinamide adenine dinucleotide + Dihydrolipolprotein → H+ + Nicotinamide adenine dinucleotide - reduced + Lipoylprotein  (cytosol)
   Genes: NZ_CP050956_1_3189 or NZ_CP050956_1_3230 or (NZ_CP050956_1_1652 and NZ_CP050956_1_3230)

6. Hexokinase (D-glucose:ATP), EC 2.7.1.2
   ATP + D-Glucose → ADP + D-Glucose 6-phosphate + H+  (cytosol)
   Genes: NZ_CP050956_1_1364 or NZ_CP050956_1_2121 or NZ_CP050956_1_214 or NZ_CP050956_1_3710

7. Glucose-6-phosphate isomerase, EC 5.3.1.9
   D-Glucose 6-phosphate ⇌ D-Fructose 6-phosphate  (cytosol)
   Genes: NZ_CP050956_1_1754 or NZ_CP050956_1_2668

8. Phosphofructokinase, EC 2.7.1.11
   ATP + D-Fructose 6-phosphate → ADP + D-Fructose 1,6-bisphosphate + H+  (cytosol)
   Genes: NZ_CP050956_1_1318 or NZ_CP050956_1_2256

9. Fructose-bisphosphate aldolase, EC 4.1.2.13
   D-Fructose 1,6-bisphosphate ⇌ Dihydroxyacetone phosphate + Glyceraldehyde 3-phosphate  (cytosol)
   Genes: NZ_CP050956_1_2034 or NZ_CP050956_1_295 or NZ_CP050956_1_3176

10. Triose-phosphate isomerase, EC 5.3.1.1
   Dihydroxyacetone phosphate ⇌ Glyceraldehyde 3-phosphate  (cytosol)
   Genes: NZ_CP050956_1_1177 or NZ_CP050956_1_3215

11. Glyceraldehyde-3-phosphate dehydrogenase, EC 1.2.1.59
   Glyceraldehyde 3-phosphate + Nicotinamide adenine dinucleotide + Phosphate ⇌ 3-Phospho-D-glyceroyl phosphate + H+ + Nicotinamide adenine dinucleotide - reduced  (cytosol)
   Genes: NZ_CP050956_1_2802

12. Phosphoglycerate kinase, EC 2.7.2.3
   3-Phospho-D-glycerate + ATP ⇌ 3-Phospho-D-glyceroyl phosphate + ADP  (cytosol)
   Genes: NZ_CP050956_1_3215

13. Fructose-bisphosphatase, EC 3.1.3.11
   D-Fructose 1,6-bisphosphate + H2O → D-Fructose 6-phosphate + Phosphate  (cytosol)
   Genes: NZ_CP050956_1_2192

14. Phosphofructokinase (ppi-dependent, EC 2.7.1.90
   D-Fructose 6-phosphate + Diphosphate → D-Fructose 1,6-bisphosphate + H+ + Phosphate  (cytosol)
   Genes: NZ_CP050956_1_4026

15. Phosphoglycerate mutase, EC 5.4.2.12
   D-Glycerate 2-phosphate ⇌ 3-Phospho-D-glycerate  (cytosol)
   Genes: NZ_CP050956_1_1128 or NZ_CP050956_1_165 or NZ_CP050956_1_2772 or NZ_CP050956_1_3146

16. Glycogen phosphorylase
   Glycogen + Phosphate → D-Glucose 1-phosphate  (cytosol)
   Genes: NZ_CP050956_1_2730 or NZ_CP050956_1_379

17. Glucose-1-phosphate adenylyltransferase, EC 2.7.7.27
   ATP + D-Glucose 1-phosphate + H+ → ADPglucose + Diphosphate  (cytosol)

18. Glycogen synthase (ADPGlc), EC 2.4.1.21
   ADPglucose → ADP + Glycogen + H+  (cytosol)
   Genes: NZ_CP050956_1_2734 or NZ_CP050956_1_3353

Genes: NZ_CP050956_1_675, NZ_CP050956_1_1900, NZ_CP050956_1_819, NZ_CP050956_1_2034, NZ_CP050956_1_295, NZ_CP050956_1_3176, NZ_CP050956_1_2192, NZ_CP050956_1_2802, NZ_CP050956_1_3189, NZ_CP050956_1_3230, NZ_CP050956_1_1652, NZ_CP050956_1_2730, NZ_CP050956_1_379, NZ_CP050956_1_2734, NZ_CP050956_1_3353, NZ_CP050956_1_1364, NZ_CP050956_1_2121, NZ_CP050956_1_214, NZ_CP050956_1_3710, NZ_CP050956_1_1528, NZ_CP050956_1_1318, NZ_CP050956_1_2256, NZ_CP050956_1_4026, NZ_CP050956_1_1754, NZ_CP050956_1_2668, NZ_CP050956_1_3215, NZ_CP050956_1_1128, NZ_CP050956_1_165, NZ_CP050956_1_2772, NZ_CP050956_1_3146, NZ_CP050956_1_1764, NZ_CP050956_1_1177